AGORA2 Enterococcus faecalis B2535: Fructose and mannose metabolism
Organism: Enterococcus faecalis B2535
11 reactions and 9 genes.

1. D-Fructose 1-Phosphate D-Glyceraldehyde-3-Phosphate-Lyase (FBA2), EC 4.1.2.13
   D-Fructose 1-phosphate <=> Dihydroxyacetone phosphate + D-Glyceraldehyde  (cytosol)
   Genes: S9Y_RS10505

2. Rhamnulose-1-phosphate aldolase (RMPA), EC 4.1.2.19
   L-Rhamnulose 1-phosphate <=> Dihydroxyacetone phosphate + (S)-lactaldehyde  (cytosol)
   Genes: S9Y_RS06935

3. Hexokinase (D-Mannose:ATP) (HEX4), EC 2.7.1.1, 2.7.1.7
   ATP + D-Mannose => ADP + H+ + D-Mannose 6-phosphate  (cytosol)

4. Mannose-6-Phosphate Isomerase (MAN6PI), EC 5.3.1.8
   D-Mannose 6-phosphate <=> D-Fructose 6-phosphate  (cytosol)
   Genes: S9Y_RS16890

5. mannitol-1-phosphate 5-dehydrogenase (M1PD), EC 1.1.1.17
   D-Mannitol 1-phosphate + NAD+ <=> D-Fructose 6-phosphate + H+ + NADH  (cytosol)
   Genes: S9Y_RS06830

6. sorbitol-6-phosphate dehydrogenase (SBTPD), EC 1.1.1.140
   NAD+ + D-Sorbitol 6-phosphate <=> D-Fructose 6-phosphate + H+ + NADH  (cytosol)
   Genes: S9Y_RS04245

7. Phosphomannomutase (PMANM), EC 5.4.2.8
   D-Mannose 1-phosphate <=> D-Mannose 6-phosphate  (cytosol)
   Genes: S9Y_RS16280

8. L-rhamnose isomerase (RMI), EC 5.3.1.14
   L-Rhamnose <=> L-Rhamnulose  (cytosol)
   Genes: S9Y_RS06930

9. rhamnulokinase (RMK), EC 2.7.1.5
   ATP + L-Rhamnulose => ADP + H+ + L-Rhamnulose 1-phosphate  (cytosol)
   Genes: S9Y_RS06925

10. xylose isomerase (XYLI2), EC 5.3.1.5
   D-glucose <=> D-Fructose  (cytosol)
   Genes: S9Y_RS07495

11. Hexokinase (D-Fructose:ATP) (HEX7), EC 2.7.1.1, 2.7.1.4
   ATP + D-Fructose => ADP + D-Fructose 6-phosphate + H+  (cytosol)